Taurine and hypotaurine metabolism - Helicobacter pylori SJM180
KEGG pathway hpm00430
Organism: Helicobacter pylori SJM180 (Prokaryotes > Bacteria > Campylobacterota > Helicobacter)
Projected from a reference pathway through KEGG orthologs, so not all of it need apply to this organism.
Class: Metabolism > Metabolism of other amino acids

[Reactions]
  Acetyl phosphate <=> Acetate. ATP + Acetate <=> ADP + Acetyl phosphate (R00315, EC 2.7.2.1). Catalysed by acetate kinase: HPSJM_04590.
  Taurine => 5-L-Glutamyl-taurine. (5-L-Glutamyl)-peptide + Taurine <=> Peptide + 5-L-Glutamyl-taurine (R01687, EC 2.3.2.2). Catalysed by gamma-glutamyltranspeptidase / glutathione hydrolase: HPSJM_05540.
  L-Alanine <=> Pyruvate. L-Alanine + NAD+ + H2O <=> Pyruvate + Ammonia + NADH + H+ (R00396, EC 1.4.1.1). Catalysed by alanine dehydrogenase: HPSJM_07865.
